One subsystem of AGORA2 Escherichia coli 2720900, a genome-scale metabolic model of Escherichia coli 2720900, version 2.01: 1155 reactions (part 1 of 5).

1. 1,5-Diaminopentane diffusion extracellular to periplasm
   1,5-Diaminopentane [extracellular space] <-> 1,5-Diaminopentane [periplasm]

2. Lysine/Cadaverine antiporter, periplasmatic
   1,5-Diaminopentane [cytosol] + H+ [periplasm] + L-lysine [periplasm] <-> 1,5-Diaminopentane [periplasm] + H+ [cytosol] + L-lysine [cytosol]

3. L-lysine reversible transport via proton symport, periplasmatic
   H+ [periplasm] + L-lysine [periplasm] <-> H+ [cytosol] + L-lysine [cytosol]

4. L-lysine transport out via proton antiport (cytoplasm to extracellular), periplasmatic
   H+ [periplasm] + L-lysine [cytosol] -> H+ [cytosol] + L-lysine [periplasm]

5. L-lysine diffusion extracellular to periplasm
   L-lysine [extracellular space] <-> L-lysine [periplasm]

6. 1,5-Diaminopentane (cadaverine) export, periplasmatic
   1,5-Diaminopentane [cytosol] -> 1,5-Diaminopentane [periplasm]

7. 1-hydroxy S-ibuprofen-glucuronide diffusion extracellular to periplasm
   1-hydroxy S-ibuprofen-glucuronide [extracellular space] <-> 1-hydroxy S-ibuprofen-glucuronide [periplasm]

8. Glucuronate transport in via proton symport (in),1-hydroxy S-ibuprofen-glucuronide, periplasmatic
   1-hydroxy S-ibuprofen-glucuronide [periplasm] + H+ [periplasm] -> 1-hydroxy S-ibuprofen-glucuronide [cytosol] + H+ [cytosol]

9. beta-glucuronidase reaction product export,1-hydroxy S-ibuprofen, periplasmatic
   1-hydroxy S-ibuprofen [cytosol] -> 1-hydroxy S-ibuprofen [periplasm]

10. 1-hydroxy S-ibuprofen diffusion extracellular to periplasm
   1-hydroxy S-ibuprofen [extracellular space] <-> 1-hydroxy S-ibuprofen [periplasm]

11. 1-OH-midazolam-glucuronide diffusion extracellular to periplasm
   1-OH-midazolam-glucuronide [extracellular space] <-> 1-OH-midazolam-glucuronide [periplasm]

12. Glucuronate transport in via proton symport 1-OH-midazolam-glucuronide, periplasmatic
   1-OH-midazolam-glucuronide [periplasm] + H+ [periplasm] -> 1-OH-midazolam-glucuronide [cytosol] + H+ [cytosol]

13. beta-glucuronidase reaction product export 1-OH-midazolam, periplasmatic
   1-OH-midazolam [cytosol] -> 1-OH-midazolam [periplasm]

14. 1-OH-midazolam diffusion extracellular to periplasm
   1-OH-midazolam [extracellular space] <-> 1-OH-midazolam [periplasm]

15. 2-Dehydro-3-deoxy-D-gluconate diffusion extracellular to periplasm
   2-Dehydro-3-deoxy-D-gluconate [extracellular space] <-> 2-Dehydro-3-deoxy-D-gluconate [periplasm]

16. 2-dehydro-3-deoxy-D-gluconate transport via proton symport, reversible, periplasmatic
   2-Dehydro-3-deoxy-D-gluconate [periplasm] + H+ [periplasm] <-> 2-Dehydro-3-deoxy-D-gluconate [cytosol] + H+ [cytosol]

17. 2-Demethylmenaquinone 8 diffusion extracellular to periplasm
   2-Demethylmenaquinone 8 [extracellular space] <-> 2-Demethylmenaquinone 8 [periplasm]

18. 2-Demethylmenaquinone 8 uptake via ABC transporter, periplasmatic
   2-Demethylmenaquinone 8 [periplasm] + ATP [cytosol] + H2O [cytosol] -> 2-Demethylmenaquinone 8 [cytosol] + ADP [cytosol] + H+ [cytosol] + phosphate [cytosol]

19. 2-hydroxy-atorvastatin-acyl-glucuronide diffusion extracellular to periplasm
   2-hydroxy-atorvastatin-acyl-glucuronide [extracellular space] <-> 2-hydroxy-atorvastatin-acyl-glucuronide [periplasm]

20. Glucuronate transport in via proton symport 2-hydroxy-atorvastatin-acyl-glucuronide, periplasmatic
   2-hydroxy-atorvastatin-acyl-glucuronide [periplasm] + H+ [periplasm] -> 2-hydroxy-atorvastatin-acyl-glucuronide [cytosol] + H+ [cytosol]

21. beta-glucuronidase reaction product export 2-hydroxy-atorvastatin-acid / ortho-hydroxy-atorvastatin acid, periplasmatic
   2-hydroxy-atorvastatin-acid / ortho-hydroxy-atorvastatin acid [cytosol] -> 2-hydroxy-atorvastatin-acid / ortho-hydroxy-atorvastatin acid [periplasm]

22. 2-hydroxy-atorvastatin-acid / ortho-hydroxy-atorvastatin acid diffusion extracellular to periplasm
   2-hydroxy-atorvastatin-acid / ortho-hydroxy-atorvastatin acid [extracellular space] <-> 2-hydroxy-atorvastatin-acid / ortho-hydroxy-atorvastatin acid [periplasm]

23. 2-hydroxy-atorvastatin-lactone-glucuronide diffusion extracellular to periplasm
   2-hydroxy-atorvastatin-lactone-glucuronide [extracellular space] <-> 2-hydroxy-atorvastatin-lactone-glucuronide [periplasm]

24. Glucuronate transport in via proton symport 2-hydroxy-atorvastatin-lactone-glucuronide, periplasmatic
   2-hydroxy-atorvastatin-lactone-glucuronide [periplasm] + H+ [periplasm] -> 2-hydroxy-atorvastatin-lactone-glucuronide [cytosol] + H+ [cytosol]

25. beta-glucuronidase reaction product export 2-hydroxy-atorvastatin-lactone / ortho-hydroxy-atorvastatin lactone, periplasmatic
   2-hydroxy-atorvastatin-lactone / ortho-hydroxy-atorvastatin lactone [cytosol] -> 2-hydroxy-atorvastatin-lactone / ortho-hydroxy-atorvastatin lactone [periplasm]

26. 2-hydroxy-atorvastatin-lactone / ortho-hydroxy-atorvastatin lactone diffusion extracellular to periplasm
   2-hydroxy-atorvastatin-lactone / ortho-hydroxy-atorvastatin lactone [extracellular space] <-> 2-hydroxy-atorvastatin-lactone / ortho-hydroxy-atorvastatin lactone [periplasm]

27. 2-hydroxy S-ibuprofen-glucuronide diffusion extracellular to periplasm
   2-hydroxy S-ibuprofen-glucuronide [extracellular space] <-> 2-hydroxy S-ibuprofen-glucuronide [periplasm]

28. Glucuronate transport in via proton symport (in),2-hydroxy S-ibuprofen-glucuronide, periplasmatic
   2-hydroxy S-ibuprofen-glucuronide [periplasm] + H+ [periplasm] -> 2-hydroxy S-ibuprofen-glucuronide [cytosol] + H+ [cytosol]

29. beta-glucuronidase reaction product export,2-hydroxy-S-ibuprofen, periplasmatic
   2-hydroxy-S-ibuprofen [cytosol] -> 2-hydroxy-S-ibuprofen [periplasm]

30. 2-hydroxy-S-ibuprofen diffusion extracellular to periplasm
   2-hydroxy-S-ibuprofen [extracellular space] <-> 2-hydroxy-S-ibuprofen [periplasm]

31. 2-Hydroxyphenylacetate diffusion extracellular to periplasm
   2-Hydroxyphenylacetate [extracellular space] <-> 2-Hydroxyphenylacetate [periplasm]

32. 2-Hydroxyphenylacetate transport in via proton symport reversible, periplasmatic
   2-Hydroxyphenylacetate [periplasm] + H+ [periplasm] <-> 2-Hydroxyphenylacetate [cytosol] + H+ [cytosol]

33. 2-Oxobutanoate diffusion extracellular to periplasm
   2-Oxobutanoate [extracellular space] <-> 2-Oxobutanoate [periplasm]

34. 2-Oxobutanoate transport via proton symport, reversible, periplasmatic
   2-Oxobutanoate [periplasm] + H+ [periplasm] <-> 2-Oxobutanoate [cytosol] + H+ [cytosol]

35. 2-Hydroxy Carbamazepine Glucuronide diffusion extracellular to periplasm
   2-Hydroxy Carbamazepine Glucuronide [extracellular space] <-> 2-Hydroxy Carbamazepine Glucuronide [periplasm]

36. Glucuronate transport in via proton symport 2-Hydroxy Carbamazepine Glucuronide, periplasmatic
   2-Hydroxy Carbamazepine Glucuronide [periplasm] + H+ [periplasm] -> 2-Hydroxy Carbamazepine Glucuronide [cytosol] + H+ [cytosol]

37. beta-glucuronidase reaction product export 2-Hydroxycarbamazepine, periplasmatic
   2-Hydroxycarbamazepine [cytosol] -> 2-Hydroxycarbamazepine [periplasm]

38. 2-Hydroxycarbamazepine diffusion extracellular to periplasm
   2-Hydroxycarbamazepine [extracellular space] <-> 2-Hydroxycarbamazepine [periplasm]

39. 2-Hydroxymetronidazole Glucuronide diffusion extracellular to periplasm
   2-Hydroxymetronidazole Glucuronide [extracellular space] <-> 2-Hydroxymetronidazole Glucuronide [periplasm]

40. Glucuronate transport in via proton symport 2-Hydroxymetronidazole Glucuronide, periplasmatic
   2-Hydroxymetronidazole Glucuronide [periplasm] + H+ [periplasm] -> 2-Hydroxymetronidazole Glucuronide [cytosol] + H+ [cytosol]

41. beta-glucuronidase reaction product export 2-Hydroxymetronidazole, periplasmatic
   2-Hydroxymetronidazole [cytosol] -> 2-Hydroxymetronidazole [periplasm]

42. 2-Hydroxymetronidazole diffusion extracellular to periplasm
   2-Hydroxymetronidazole [extracellular space] <-> 2-Hydroxymetronidazole [periplasm]

43. (3,4-dihydroxyphenyl)acetate diffusion extracellular to periplasm
   (3,4-dihydroxyphenyl)acetate [extracellular space] <-> (3,4-dihydroxyphenyl)acetate [periplasm]

44. (3,4-dihydroxyphenyl)acetate transport in via proton symport reversible, periplasmatic
   (3,4-dihydroxyphenyl)acetate [periplasm] + H+ [periplasm] <-> (3,4-dihydroxyphenyl)acetate [cytosol] + H+ [cytosol]

45. L-dopa diffusion extracellular to periplasm
   L-dopa [extracellular space] <-> L-dopa [periplasm]

46. L-Dopa/Dopamine antiport, periplasmatic
   L-dopa [periplasm] + Dopamine [cytosol] <-> L-dopa [cytosol] + Dopamine [periplasm]

47. Dopamine diffusion extracellular to periplasm
   Dopamine [extracellular space] <-> Dopamine [periplasm]

48. 3-hydroxy S-ibuprofen-glucuronide diffusion extracellular to periplasm
   3-hydroxy S-ibuprofen-glucuronide [extracellular space] <-> 3-hydroxy S-ibuprofen-glucuronide [periplasm]

49. Glucuronate transport in via proton symport (in),3-hydroxy S-ibuprofen-glucuronide, periplasmatic
   3-hydroxy S-ibuprofen-glucuronide [periplasm] + H+ [periplasm] -> 3-hydroxy S-ibuprofen-glucuronide [cytosol] + H+ [cytosol]

50. beta-glucuronidase reaction product export,3-hydroxy S-ibuprofen, periplasmatic
   3-hydroxy S-ibuprofen [cytosol] -> 3-hydroxy S-ibuprofen [periplasm]

51. 3-hydroxy S-ibuprofen diffusion extracellular to periplasm
   3-hydroxy S-ibuprofen [extracellular space] <-> 3-hydroxy S-ibuprofen [periplasm]

52. 3-Hydroxyphenylacetate diffusion extracellular to periplasm
   3-Hydroxyphenylacetate [extracellular space] <-> 3-Hydroxyphenylacetate [periplasm]

53. 3-Hydroxyphenylacetate transport in via proton symport reversible, periplasmatic
   3-Hydroxyphenylacetate [periplasm] + H+ [periplasm] <-> 3-Hydroxyphenylacetate [cytosol] + H+ [cytosol]

54. beta-glucuronidase reaction product export 3-methoxy-acetaminophen, periplasmatic
   3-methoxy-acetaminophen [cytosol] -> 3-methoxy-acetaminophen [periplasm]

55. 3-methoxy-acetaminophen diffusion extracellular to periplasm
   3-methoxy-acetaminophen [extracellular space] <-> 3-methoxy-acetaminophen [periplasm]

56. 3-Hydroxy Carbamazepine Glucuronide diffusion extracellular to periplasm
   3-Hydroxy Carbamazepine Glucuronide [extracellular space] <-> 3-Hydroxy Carbamazepine Glucuronide [periplasm]

57. Glucuronate transport in via proton symport 3-Hydroxy Carbamazepine Glucuronide, periplasmatic
   3-Hydroxy Carbamazepine Glucuronide [periplasm] + H+ [periplasm] -> 3-Hydroxy Carbamazepine Glucuronide [cytosol] + H+ [cytosol]

58. beta-glucuronidase reaction product export 3-Hydroxycarbamazepine, periplasmatic
   3-Hydroxycarbamazepine [cytosol] -> 3-Hydroxycarbamazepine [periplasm]

59. 3-Hydroxycarbamazepine diffusion extracellular to periplasm
   3-Hydroxycarbamazepine [extracellular space] <-> 3-Hydroxycarbamazepine [periplasm]

60. 3-Hydroxydesloratadine Glucuronide diffusion extracellular to periplasm
   3-Hydroxydesloratadine Glucuronide [extracellular space] <-> 3-Hydroxydesloratadine Glucuronide [periplasm]

61. Glucuronate transport in via proton symport 3-Hydroxydesloratadine Glucuronide, periplasmatic
   3-Hydroxydesloratadine Glucuronide [periplasm] + H+ [periplasm] -> 3-Hydroxydesloratadine Glucuronide [cytosol] + H+ [cytosol]

62. beta-glucuronidase reaction product export 3-Hydroxydesloratadine, periplasmatic
   3-Hydroxydesloratadine [cytosol] -> 3-Hydroxydesloratadine [periplasm]

63. 3-Hydroxydesloratadine diffusion extracellular to periplasm
   3-Hydroxydesloratadine [extracellular space] <-> 3-Hydroxydesloratadine [periplasm]

64. 3-Hydroxy N-Desethylamiodarone Glucuronide (3-Hydroxy_MDEA_Glc) (M15) diffusion extracellular to periplasm
   3-Hydroxy N-Desethylamiodarone Glucuronide (3-Hydroxy_MDEA_Glc) (M15) [extracellular space] <-> 3-Hydroxy N-Desethylamiodarone Glucuronide (3-Hydroxy_MDEA_Glc) (M15) [periplasm]

65. Glucuronate transport in via proton symport 3-Hydroxy N-Desethylamiodarone Glucuronide (3-Hydroxy_MDEA_Glc) (M15), periplasmatic
   3-Hydroxy N-Desethylamiodarone Glucuronide (3-Hydroxy_MDEA_Glc) (M15) [periplasm] + H+ [periplasm] -> 3-Hydroxy N-Desethylamiodarone Glucuronide (3-Hydroxy_MDEA_Glc) (M15) [cytosol] + H+ [cytosol]

66. beta-glucuronidase reaction product export 3-Hydroxy N-Desethylamiodarone (3-Hydroxy_MDEA) (M8), periplasmatic
   3-Hydroxy N-Desethylamiodarone (3-Hydroxy_MDEA) (M8) [cytosol] -> 3-Hydroxy N-Desethylamiodarone (3-Hydroxy_MDEA) (M8) [periplasm]

67. 3-Hydroxy N-Desethylamiodarone (3-Hydroxy_MDEA) (M8) diffusion extracellular to periplasm
   3-Hydroxy N-Desethylamiodarone (3-Hydroxy_MDEA) (M8) [extracellular space] <-> 3-Hydroxy N-Desethylamiodarone (3-Hydroxy_MDEA) (M8) [periplasm]

68. 3-Hydroxymorphinan O-Glucuronide diffusion extracellular to periplasm
   3-Hydroxymorphinan O-Glucuronide [extracellular space] <-> 3-Hydroxymorphinan O-Glucuronide [periplasm]

69. Glucuronate transport in via proton symport 3-Hydroxymorphinan O-Glucuronide, periplasmatic
   3-Hydroxymorphinan O-Glucuronide [periplasm] + H+ [periplasm] -> 3-Hydroxymorphinan O-Glucuronide [cytosol] + H+ [cytosol]

70. beta-glucuronidase reaction product export 3-Hydroxymorphinan, periplasmatic
   3-Hydroxymorphinan [cytosol] -> 3-Hydroxymorphinan [periplasm]

71. 3-Hydroxymorphinan diffusion extracellular to periplasm
   3-Hydroxymorphinan [extracellular space] <-> 3-Hydroxymorphinan [periplasm]

72. 4-Aminobutanoate diffusion extracellular to periplasm
   4-Aminobutanoate [extracellular space] <-> 4-Aminobutanoate [periplasm]

73. 4-aminobutyrate reversible transport in via proton symport, irreversible, periplasmatic
   4-Aminobutanoate [periplasm] + H+ [periplasm] -> 4-Aminobutanoate [cytosol] + H+ [cytosol]

74. 4-aminobutyrate/glutamate antiport, periplasmatic
   4-Aminobutanoate [cytosol] + L-glutamate [periplasm] <-> 4-Aminobutanoate [periplasm] + L-glutamate [cytosol]

75. 4-Aminobenzoate diffusion extracellular to periplasm
   4-Aminobenzoate [extracellular space] <-> 4-Aminobenzoate [periplasm]

76. 4-aminobenzoic acid transport via proton symport, periplasmatic
   4-Aminobenzoate [periplasm] + H+ [periplasm] -> 4-Aminobenzoate [cytosol] + H+ [cytosol]

77. 4-Dehydroxytempol 1-O-Glucuronide diffusion extracellular to periplasm
   4-Dehydroxytempol 1-O-Glucuronide [extracellular space] <-> 4-Dehydroxytempol 1-O-Glucuronide [periplasm]

78. Glucuronate transport in via proton symport 4-Dehydroxytempol 1-O-Glucuronide, periplasmatic
   4-Dehydroxytempol 1-O-Glucuronide [periplasm] + H+ [periplasm] -> 4-Dehydroxytempol 1-O-Glucuronide [cytosol] + H+ [cytosol]

79. beta-glucuronidase reaction product export 4-Dehydroxytempol, periplasmatic
   4-Dehydroxytempol [cytosol] -> 4-Dehydroxytempol [periplasm]

80. 4-Dehydroxytempol diffusion extracellular to periplasm
   4-Dehydroxytempol [extracellular space] <-> 4-Dehydroxytempol [periplasm]

81. 4-OH-midazolam-glucuronide diffusion extracellular to periplasm
   4-OH-midazolam-glucuronide [extracellular space] <-> 4-OH-midazolam-glucuronide [periplasm]

82. Glucuronate transport in via proton symport 4-OH-midazolam-glucuronide, periplasmatic
   4-OH-midazolam-glucuronide [periplasm] + H+ [periplasm] -> 4-OH-midazolam-glucuronide [cytosol] + H+ [cytosol]

83. (4-hydroxyphenyl)acetaldehyde diffusion extracellular to periplasm
   (4-hydroxyphenyl)acetaldehyde [extracellular space] <-> (4-hydroxyphenyl)acetaldehyde [periplasm]

84. (4-hydroxyphenyl)acetaldehyde transport in via proton symport reversible, periplasmatic
   (4-hydroxyphenyl)acetaldehyde [periplasm] + H+ [periplasm] <-> (4-hydroxyphenyl)acetaldehyde [cytosol] + H+ [cytosol]

85. beta-glucuronidase reaction product export 4-OH-midazolam, periplasmatic
   4-OH-midazolam [cytosol] -> 4-OH-midazolam [periplasm]

86. 4-OH-midazolam diffusion extracellular to periplasm
   4-OH-midazolam [extracellular space] <-> 4-OH-midazolam [periplasm]

87. 4-Hydroxydiclofenac Glucuronide diffusion extracellular to periplasm
   4-Hydroxydiclofenac Glucuronide [extracellular space] <-> 4-Hydroxydiclofenac Glucuronide [periplasm]

88. Glucuronate transport in via proton symport 4-Hydroxydiclofenac Glucuronide, periplasmatic
   4-Hydroxydiclofenac Glucuronide [periplasm] + H+ [periplasm] -> 4-Hydroxydiclofenac Glucuronide [cytosol] + H+ [cytosol]

89. beta-glucuronidase reaction product export 4-Hydroxydiclofenac, periplasmatic
   4-Hydroxydiclofenac [cytosol] -> 4-Hydroxydiclofenac [periplasm]

90. 4-Hydroxydiclofenac diffusion extracellular to periplasm
   4-Hydroxydiclofenac [extracellular space] <-> 4-Hydroxydiclofenac [periplasm]

91. 4-Hydroxybenzyl Ketoprofen Glucuronide diffusion extracellular to periplasm
   4-Hydroxybenzyl Ketoprofen Glucuronide [extracellular space] <-> 4-Hydroxybenzyl Ketoprofen Glucuronide [periplasm]

92. Glucuronate transport in via proton symport 4-Hydroxybenzyl Ketoprofen Glucuronide, periplasmatic
   4-Hydroxybenzyl Ketoprofen Glucuronide [periplasm] + H+ [periplasm] -> 4-Hydroxybenzyl Ketoprofen Glucuronide [cytosol] + H+ [cytosol]

93. beta-glucuronidase reaction product export 4-Hydroxybenzyl Ketoprofen, periplasmatic
   4-Hydroxybenzyl Ketoprofen [cytosol] -> 4-Hydroxybenzyl Ketoprofen [periplasm]

94. 4-Hydroxybenzyl Ketoprofen diffusion extracellular to periplasm
   4-Hydroxybenzyl Ketoprofen [extracellular space] <-> 4-Hydroxybenzyl Ketoprofen [periplasm]

95. 4-Hydroxy Levamisole Glucuronide diffusion extracellular to periplasm
   4-Hydroxy Levamisole Glucuronide [extracellular space] <-> 4-Hydroxy Levamisole Glucuronide [periplasm]

96. Glucuronate transport in via proton symport 4-Hydroxy Levamisole Glucuronide, periplasmatic
   4-Hydroxy Levamisole Glucuronide [periplasm] + H+ [periplasm] -> 4-Hydroxy Levamisole Glucuronide [cytosol] + H+ [cytosol]

97. beta-glucuronidase reaction product export 4-Hydroxy Levamisole (M1), periplasmatic
   4-Hydroxy Levamisole (M1) [cytosol] -> 4-Hydroxy Levamisole (M1) [periplasm]

98. 4-Hydroxy Levamisole (M1) diffusion extracellular to periplasm
   4-Hydroxy Levamisole (M1) [extracellular space] <-> 4-Hydroxy Levamisole (M1) [periplasm]

99. 4-Hydroxymethamphetamine Glucuronide diffusion extracellular to periplasm
   4-Hydroxymethamphetamine Glucuronide [extracellular space] <-> 4-Hydroxymethamphetamine Glucuronide [periplasm]

100. Glucuronate transport in via proton symport 4-Hydroxymethamphetamine Glucuronide, periplasmatic
   4-Hydroxymethamphetamine Glucuronide [periplasm] + H+ [periplasm] -> 4-Hydroxymethamphetamine Glucuronide [cytosol] + H+ [cytosol]

101. beta-glucuronidase reaction product export 4-Hydroxymethamphetamine, periplasmatic
   4-Hydroxymethamphetamine [cytosol] -> 4-Hydroxymethamphetamine [periplasm]

102. 4-Hydroxymethamphetamine diffusion extracellular to periplasm
   4-Hydroxymethamphetamine [extracellular space] <-> 4-Hydroxymethamphetamine [periplasm]

103. 4-Hydroxypropranolol Glucuronide diffusion extracellular to periplasm
   4-Hydroxypropranolol Glucuronide [extracellular space] <-> 4-Hydroxypropranolol Glucuronide [periplasm]

104. Glucuronate transport in via proton symport 4-Hydroxypropranolol Glucuronide, periplasmatic
   4-Hydroxypropranolol Glucuronide [periplasm] + H+ [periplasm] -> 4-Hydroxypropranolol Glucuronide [cytosol] + H+ [cytosol]

105. beta-glucuronidase reaction product export 4-Hydroxypropanolol, periplasmatic
   4-Hydroxypropanolol [cytosol] -> 4-Hydroxypropanolol [periplasm]

106. 4-Hydroxypropanolol diffusion extracellular to periplasm
   4-Hydroxypropanolol [extracellular space] <-> 4-Hydroxypropanolol [periplasm]

107. 4-Hydroxy Triazolam Glucuronide diffusion extracellular to periplasm
   4-Hydroxy Triazolam Glucuronide [extracellular space] <-> 4-Hydroxy Triazolam Glucuronide [periplasm]

108. Glucuronate transport in via proton symport 4-Hydroxy Triazolam Glucuronide, periplasmatic
   4-Hydroxy Triazolam Glucuronide [periplasm] + H+ [periplasm] -> 4-Hydroxy Triazolam Glucuronide [cytosol] + H+ [cytosol]

109. beta-glucuronidase reaction product export 4-Hydroxytriazolam, periplasmatic
   4-Hydroxytriazolam [cytosol] -> 4-Hydroxytriazolam [periplasm]

110. 4-Hydroxytriazolam diffusion extracellular to periplasm
   4-Hydroxytriazolam [extracellular space] <-> 4-Hydroxytriazolam [periplasm]

111. 4-Hydroxyvoriconazole Glucuronide diffusion extracellular to periplasm
   4-Hydroxyvoriconazole Glucuronide [extracellular space] <-> 4-Hydroxyvoriconazole Glucuronide [periplasm]

112. Glucuronate transport in via proton symport 4-Hydroxyvoriconazole Glucuronide, periplasmatic
   4-Hydroxyvoriconazole Glucuronide [periplasm] + H+ [periplasm] -> 4-Hydroxyvoriconazole Glucuronide [cytosol] + H+ [cytosol]

113. beta-glucuronidase reaction product export 4-Hydroxyvoriconazole, periplasmatic
   4-Hydroxyvoriconazole [cytosol] -> 4-Hydroxyvoriconazole [periplasm]

114. 4-Hydroxyvoriconazole diffusion extracellular to periplasm
   4-Hydroxyvoriconazole [extracellular space] <-> 4-Hydroxyvoriconazole [periplasm]

115. 5-aminosalicylic acid (Mesalamine) diffusion extracellular to periplasm
   5-Aminosalicylic Acid (Mesalamine) [extracellular space] <-> 5-Aminosalicylic Acid (Mesalamine) [periplasm]

116. 5-aminosalicylic acid permease, periplasmatic
   5-Aminosalicylic Acid (Mesalamine) [periplasm] <-> 5-Aminosalicylic Acid (Mesalamine) [cytosol]

117. 5-Fluorouracil diffusion extracellular to periplasm
   5-Fluorouracil [extracellular space] <-> 5-Fluorouracil [periplasm]

118. 5-Fluorouracil transport via Faciliated Diffusion, periplasmatic
   5-Fluorouracil [periplasm] <-> 5-Fluorouracil [cytosol]

119. 5-Methyltetrahydrofolate diffusion extracellular to periplasm
   5-Methyltetrahydrofolate [extracellular space] <-> 5-Methyltetrahydrofolate [periplasm]

120. 5-hydroxy-fluvastatin-glucuronide diffusion extracellular to periplasm
   5-hydroxy-fluvastatin-glucuronide [extracellular space] <-> 5-hydroxy-fluvastatin-glucuronide [periplasm]

121. Glucuronate transport in via proton symport 5-hydroxy-fluvastatin-glucuronide, periplasmatic
   5-hydroxy-fluvastatin-glucuronide [periplasm] + H+ [periplasm] -> 5-hydroxy-fluvastatin-glucuronide [cytosol] + H+ [cytosol]

122. beta-glucuronidase reaction product export 5-hydroxy-fluvastatin, periplasmatic
   5-hydroxy-fluvastatin [cytosol] -> 5-hydroxy-fluvastatin [periplasm]

123. 5-hydroxy-fluvastatin diffusion extracellular to periplasm
   5-hydroxy-fluvastatin [extracellular space] <-> 5-hydroxy-fluvastatin [periplasm]

124. 5-Hydroxy-Sulfapyridine-O-Glucuronide diffusion extracellular to periplasm
   5-Hydroxy-Sulfapyridine-O-Glucuronide [extracellular space] <-> 5-Hydroxy-Sulfapyridine-O-Glucuronide [periplasm]

125. Glucuronate transport in via proton symport 5-Hydroxy-Sulfapyridine-O-Glucuronide, periplasmatic
   5-Hydroxy-Sulfapyridine-O-Glucuronide [periplasm] + H+ [periplasm] -> 5-Hydroxy-Sulfapyridine-O-Glucuronide [cytosol] + H+ [cytosol]

126. beta-glucuronidase reaction product export 5-Hydroxy-Sulfapyridine, periplasmatic
   5-Hydroxy-Sulfapyridine [cytosol] -> 5-Hydroxy-Sulfapyridine [periplasm]

127. 5-Hydroxy-Sulfapyridine diffusion extracellular to periplasm
   5-Hydroxy-Sulfapyridine [extracellular space] <-> 5-Hydroxy-Sulfapyridine [periplasm]

128. 6-beta-OH-gliclazide-glucuronide diffusion extracellular to periplasm
   6-beta-OH-gliclazide-glucuronide [extracellular space] <-> 6-beta-OH-gliclazide-glucuronide [periplasm]

129. Glucuronate transport in via proton symport 6-beta-OH-gliclazide-glucuronide, periplasmatic
   6-beta-OH-gliclazide-glucuronide [periplasm] + H+ [periplasm] -> 6-beta-OH-gliclazide-glucuronide [cytosol] + H+ [cytosol]

130. beta-glucuronidase reaction product export 6-beta-OH-gliclazide, periplasmatic
   6-beta-OH-gliclazide [cytosol] -> 6-beta-OH-gliclazide [periplasm]

131. 6-beta-OH-gliclazide diffusion extracellular to periplasm
   6-beta-OH-gliclazide [extracellular space] <-> 6-beta-OH-gliclazide [periplasm]

132. 6-hydroxy-fluvastatin-glucuronide diffusion extracellular to periplasm
   6-hydroxy-fluvastatin-glucuronide [extracellular space] <-> 6-hydroxy-fluvastatin-glucuronide [periplasm]

133. Glucuronate transport in via proton symport 6-hydroxy-fluvastatin-glucuronide, periplasmatic
   6-hydroxy-fluvastatin-glucuronide [periplasm] + H+ [periplasm] -> 6-hydroxy-fluvastatin-glucuronide [cytosol] + H+ [cytosol]

134. beta-glucuronidase reaction product export 6-hydroxy-fluvastatin, periplasmatic
   6-hydroxy-fluvastatin [cytosol] -> 6-hydroxy-fluvastatin [periplasm]

135. 6-hydroxy-fluvastatin diffusion extracellular to periplasm
   6-hydroxy-fluvastatin [extracellular space] <-> 6-hydroxy-fluvastatin [periplasm]

136. 7-Aminoclonazepam diffusion extracellular to periplasm
   7-Aminoclonazepam [extracellular space] <-> 7-Aminoclonazepam [periplasm]

137. 7-beta-OH-gliclazide-glucuronide diffusion extracellular to periplasm
   7-beta-OH-gliclazide-glucuronide [extracellular space] <-> 7-beta-OH-gliclazide-glucuronide [periplasm]

138. Glucuronate transport in via proton symport (in),7-beta-OH-gliclazide-glucuronide, periplasmatic
   7-beta-OH-gliclazide-glucuronide [periplasm] + H+ [periplasm] -> 7-beta-OH-gliclazide-glucuronide [cytosol] + H+ [cytosol]

139. beta-glucuronidase reaction product export,7-beta-OH-gliclazide, periplasmatic
   7-beta-OH-gliclazide [cytosol] -> 7-beta-OH-gliclazide [periplasm]

140. 7-beta-OH-gliclazide diffusion extracellular to periplasm
   7-beta-OH-gliclazide [extracellular space] <-> 7-beta-OH-gliclazide [periplasm]

141. 7-Dehydrochenodeoxycholate diffusion extracellular to periplasm
   7-Dehydrochenodeoxycholate [extracellular space] <-> 7-Dehydrochenodeoxycholate [periplasm]

142. 3alpha,12alpha-Dihydroxy-7-oxo-5beta-cholanate diffusion extracellular to periplasm
   3alpha,12alpha-Dihydroxy-7-oxo-5beta-cholanate [extracellular space] <-> 3alpha,12alpha-Dihydroxy-7-oxo-5beta-cholanate [periplasm]

143. Bile acid transport, 7-Dehydrocholate, periplasmatic
   3alpha,12alpha-Dihydroxy-7-oxo-5beta-cholanate [periplasm] + H+ [periplasm] <-> 3alpha,12alpha-Dihydroxy-7-oxo-5beta-cholanate [cytosol] + H+ [cytosol]

144. 7-hydroxy-Efavirenz Glucuronide diffusion extracellular to periplasm
   7-hydroxy-Efavirenz Glucuronide [extracellular space] <-> 7-hydroxy-Efavirenz Glucuronide [periplasm]

145. Glucuronate transport in via proton symport 7-hydroxy-Efavirenz Glucuronide, periplasmatic
   7-hydroxy-Efavirenz Glucuronide [periplasm] + H+ [periplasm] -> 7-hydroxy-Efavirenz Glucuronide [cytosol] + H+ [cytosol]

146. beta-glucuronidase reaction product export 7-hydroxy-Efavirenz, periplasmatic
   7-hydroxy-Efavirenz [cytosol] -> 7-hydroxy-Efavirenz [periplasm]

147. 7-hydroxy-Efavirenz diffusion extracellular to periplasm
   7-hydroxy-Efavirenz [extracellular space] <-> 7-hydroxy-Efavirenz [periplasm]

148. 8,14-Dihydroxyefavirenz Glucuronide diffusion extracellular to periplasm
   8,14-Dihydroxyefavirenz Glucuronide [extracellular space] <-> 8,14-Dihydroxyefavirenz Glucuronide [periplasm]

149. Glucuronate transport in via proton symport 8 14-Dihydroxyefavirenz Glucuronide, periplasmatic
   8,14-Dihydroxyefavirenz Glucuronide [periplasm] + H+ [periplasm] -> 8,14-Dihydroxyefavirenz Glucuronide [cytosol] + H+ [cytosol]

150. beta-glucuronidase reaction product export 8 14-Dihydroxyefavirenz, periplasmatic
   8,14-Dihydroxyefavirenz [cytosol] -> 8,14-Dihydroxyefavirenz [periplasm]

151. 8,14-Dihydroxyefavirenz diffusion extracellular to periplasm
   8,14-Dihydroxyefavirenz [extracellular space] <-> 8,14-Dihydroxyefavirenz [periplasm]

152. 8-hydroxy-Efavirenz Glucuronide diffusion extracellular to periplasm
   8-hydroxy-Efavirenz Glucuronide [extracellular space] <-> 8-hydroxy-Efavirenz Glucuronide [periplasm]

153. Glucuronate transport in via proton symport 8-hydroxy-Efavirenz Glucuronide, periplasmatic
   8-hydroxy-Efavirenz Glucuronide [periplasm] + H+ [periplasm] -> 8-hydroxy-Efavirenz Glucuronide [cytosol] + H+ [cytosol]

154. beta-glucuronidase reaction product export 8-hydroxy-Efavirenz, periplasmatic
   8-hydroxy-Efavirenz [cytosol] -> 8-hydroxy-Efavirenz [periplasm]

155. 8-hydroxy-Efavirenz diffusion extracellular to periplasm
   8-hydroxy-Efavirenz [extracellular space] <-> 8-hydroxy-Efavirenz [periplasm]

156. N-Acetyl-5-Aminosalicylic Acid permease, periplasmatic
   N-Acetyl-5-Aminosalicylic Acid [cytosol] <-> N-Acetyl-5-Aminosalicylic Acid [periplasm]

157. N-Acetyl-5-Aminosalicylic Acid diffusion extracellular to periplasm
   N-Acetyl-5-Aminosalicylic Acid [extracellular space] <-> N-Acetyl-5-Aminosalicylic Acid [periplasm]

158. acetaldehyde diffusion extracellular to periplasm
   Acetaldehyde [extracellular space] <-> Acetaldehyde [periplasm]

159. Acetaldehyde Reversible Transport, periplasmatic
   Acetaldehyde [periplasm] <-> Acetaldehyde [cytosol]

160. N-acetyl-D-glucosamine diffusion extracellular to periplasm
   N-acetyl-D-glucosamine [extracellular space] <-> N-acetyl-D-glucosamine [periplasm]

161. N-Acetyl-D-glucosamine transport via PEP:Pyr PTS, periplasmatic
   N-acetyl-D-glucosamine [periplasm] + Phosphoenolpyruvate [cytosol] -> N-acetyl-D-glucosamine 6-phosphate(2-) [cytosol] + Pyruvate [cytosol]

162. N-Acetylisoniazid permease, periplasmatic
   N-Acetylisoniazid [cytosol] <-> N-Acetylisoniazid [periplasm]

163. N-Acetylisoniazid diffusion extracellular to periplasm
   N-Acetylisoniazid [extracellular space] <-> N-Acetylisoniazid [periplasm]

164. Acetaminophen glucuronide diffusion extracellular to periplasm
   Acetaminophen glucuronide [extracellular space] <-> Acetaminophen glucuronide [periplasm]

165. Glucuronate transport in via proton symport Acetaminophen glucuronide, periplasmatic
   Acetaminophen glucuronide [periplasm] + H+ [periplasm] -> Acetaminophen glucuronide [cytosol] + H+ [cytosol]

166. Acetaminophen Glucuronide diffusion extracellular to periplasm
   Acetaminophen Glucuronide [extracellular space] <-> Acetaminophen Glucuronide [periplasm]

167. Glucuronate transport in via proton symport Acetaminophen Glucuronide, periplasmatic
   Acetaminophen Glucuronide [periplasm] + H+ [periplasm] -> Acetaminophen Glucuronide [cytosol] + H+ [cytosol]

168. beta-glucuronidase reaction product export Acetaminophen, periplasmatic
   acetaminophen/ paracetamol [cytosol] -> acetaminophen/ paracetamol [periplasm]

169. acetaminophen/ paracetamol diffusion extracellular to periplasm
   acetaminophen/ paracetamol [extracellular space] <-> acetaminophen/ paracetamol [periplasm]

170. Acetyl 4-Aminobenzoylglycine Glucuronide diffusion extracellular to periplasm
   Acetyl 4-Aminobenzoylglycine Glucuronide [extracellular space] <-> Acetyl 4-Aminobenzoylglycine Glucuronide [periplasm]

171. Glucuronate transport in via proton symport Acetyl 4-Aminobenzoylglycine Glucuronide, periplasmatic
   Acetyl 4-Aminobenzoylglycine Glucuronide [periplasm] + H+ [periplasm] -> Acetyl 4-Aminobenzoylglycine Glucuronide [cytosol] + H+ [cytosol]

172. beta-glucuronidase reaction product export Acetyl 4-Aminobenzoylglycine, periplasmatic
   Acetyl 4-Aminobenzoylglycine [cytosol] -> Acetyl 4-Aminobenzoylglycine [periplasm]

173. Acetyl 4-Aminobenzoylglycine diffusion extracellular to periplasm
   Acetyl 4-Aminobenzoylglycine [extracellular space] <-> Acetyl 4-Aminobenzoylglycine [periplasm]

174. acetate diffusion extracellular to periplasm
   Acetate [extracellular space] <-> Acetate [periplasm]

175. acetate transporter, periplasmatic
   Acetate [periplasm] <-> Acetate [cytosol]

176. Adenosine diffusion extracellular to periplasm
   Adenosine [extracellular space] <-> Adenosine [periplasm]

177. Adenosine Transport Cnt3, periplasmatic
   Adenosine [periplasm] + H+ [periplasm] <-> Adenosine [cytosol] + H+ [cytosol]

178. Adenosylcobalamin diffusion extracellular to periplasm
   Adenosylcobalamin [extracellular space] <-> Adenosylcobalamin [periplasm]

179. Adenosylcobalamin transport via ABC system, periplasmatic
   Adenosylcobalamin [periplasm] + ATP [cytosol] + H2O [cytosol] -> Adenosylcobalamin [cytosol] + ADP [cytosol] + H+ [cytosol] + phosphate [cytosol]

180. Release of B12 by SIMPle Diffusion, periplasmatic
   Adenosylcobalamin [cytosol] -> Adenosylcobalamin [periplasm]

181. 2-Oxoglutarate diffusion extracellular to periplasm
   2-Oxoglutarate [extracellular space] <-> 2-Oxoglutarate [periplasm]

182. 2-oxoglutarate reversible transport via symport, periplasmatic
   2-Oxoglutarate [periplasm] + H+ [periplasm] <-> 2-Oxoglutarate [cytosol] + H+ [cytosol]

183. L-alanyl-L-aspartate diffusion extracellular to periplasm
   L-alanyl-L-aspartate [extracellular space] <-> L-alanyl-L-aspartate [periplasm]

184. L-alanyl-L-aspartate transport via ABC system, periplasmatic
   L-alanyl-L-aspartate [periplasm] + ATP [cytosol] + H2O [cytosol] -> ADP [cytosol] + L-alanyl-L-aspartate [cytosol] + H+ [cytosol] + phosphate [cytosol]

185. L-alanyl-L-glutamine diffusion extracellular to periplasm
   L-alanyl-L-glutamine [extracellular space] <-> L-alanyl-L-glutamine [periplasm]

186. L-alanyl-L-glutamine transport via ABC system, periplasmatic
   L-alanyl-L-glutamine [periplasm] + ATP [cytosol] + H2O [cytosol] -> ADP [cytosol] + L-alanyl-L-glutamine [cytosol] + H+ [cytosol] + phosphate [cytosol]

187. L-alanyl-L-glutamate diffusion extracellular to periplasm
   L-alanyl-L-glutamate [extracellular space] <-> L-alanyl-L-glutamate [periplasm]

188. L-alanyl-L-glutamate transport via ABC system, periplasmatic
   L-alanyl-L-glutamate [periplasm] + ATP [cytosol] + H2O [cytosol] -> ADP [cytosol] + L-alanyl-L-glutamate [cytosol] + H+ [cytosol] + phosphate [cytosol]

189. L-alanylglycine diffusion extracellular to periplasm
   L-alanylglycine [extracellular space] <-> L-alanylglycine [periplasm]

190. L-alanylglycine transport via ABC system, periplasmatic
   L-alanylglycine [periplasm] + ATP [cytosol] + H2O [cytosol] -> ADP [cytosol] + L-alanylglycine [cytosol] + H+ [cytosol] + phosphate [cytosol]

191. L-alanyl-L-histidine diffusion extracellular to periplasm
   L-alanyl-L-histidine [extracellular space] <-> L-alanyl-L-histidine [periplasm]

192. L-alanyl-L-histidine transport via ABC system, periplasmatic
   L-alanyl-L-histidine [periplasm] + ATP [cytosol] + H2O [cytosol] -> ADP [cytosol] + L-alanyl-L-histidine [cytosol] + H+ [cytosol] + phosphate [cytosol]

193. L-alanyl-L-leucine diffusion extracellular to periplasm
   L-alanyl-L-leucine [extracellular space] <-> L-alanyl-L-leucine [periplasm]

194. L-alanyl-L-leucine transport via ABC system, periplasmatic
   L-alanyl-L-leucine [periplasm] + ATP [cytosol] + H2O [cytosol] -> ADP [cytosol] + L-alanyl-L-leucine [cytosol] + H+ [cytosol] + phosphate [cytosol]

195. L-alanyl-L-threonine diffusion extracellular to periplasm
   L-alanyl-L-threonine [extracellular space] <-> L-alanyl-L-threonine [periplasm]

196. L-alanyl-L-threonine transport via ABC system, periplasmatic
   L-alanyl-L-threonine [periplasm] + ATP [cytosol] + H2O [cytosol] -> ADP [cytosol] + L-alanyl-L-threonine [cytosol] + H+ [cytosol] + phosphate [cytosol]

197. D-alanine diffusion extracellular to periplasm
   D-alanine [extracellular space] <-> D-alanine [periplasm]

198. D-Alanine Transport via Proton Symport, periplasmatic
   D-alanine [periplasm] + H+ [periplasm] <-> D-alanine [cytosol] + H+ [cytosol]

199. L-alanine diffusion extracellular to periplasm
   L-alanine [extracellular space] <-> L-alanine [periplasm]

200. Transport of Alanine via Pat4, periplasmatic
   L-alanine [periplasm] <-> L-alanine [cytosol]

201. L-alanine transport in via proton symport, periplasmatic
   L-alanine [periplasm] + H+ [periplasm] -> L-alanine [cytosol] + H+ [cytosol]

202. Allantoin diffusion extracellular to periplasm
   Allantoin [extracellular space] <-> Allantoin [periplasm]

203. Allatoin transport in via proton symport, periplasmatic
   Allantoin [periplasm] + H+ [periplasm] <-> Allantoin [cytosol] + H+ [cytosol]

204. 4-Hydroxyalprazolam Glucuronide diffusion extracellular to periplasm
   4-Hydroxyalprazolam Glucuronide [extracellular space] <-> 4-Hydroxyalprazolam Glucuronide [periplasm]

205. Glucuronate transport in via proton symport 4-Hydroxyalprazolam Glucuronide, periplasmatic
   4-Hydroxyalprazolam Glucuronide [periplasm] + H+ [periplasm] -> 4-Hydroxyalprazolam Glucuronide [cytosol] + H+ [cytosol]

206. beta-glucuronidase reaction product export 4-Hydroxyalprazolam, periplasmatic
   4-Hydroxyalprazolam [cytosol] -> 4-Hydroxyalprazolam [periplasm]

207. 4-Hydroxyalprazolam diffusion extracellular to periplasm
   4-Hydroxyalprazolam [extracellular space] <-> 4-Hydroxyalprazolam [periplasm]

208. Alpha-Hydroxyalprazolam Glucuronide diffusion extracellular to periplasm
   Alpha-Hydroxyalprazolam Glucuronide [extracellular space] <-> Alpha-Hydroxyalprazolam Glucuronide [periplasm]

209. Glucuronate transport in via proton symport Alpha-Hydroxyalprazolam Glucuronide, periplasmatic
   Alpha-Hydroxyalprazolam Glucuronide [periplasm] + H+ [periplasm] -> Alpha-Hydroxyalprazolam Glucuronide [cytosol] + H+ [cytosol]

210. beta-glucuronidase reaction product export Alpha-Hydroxyalprazolam, periplasmatic
   Alpha-Hydroxyalprazolam [cytosol] -> Alpha-Hydroxyalprazolam [periplasm]

211. Alpha-Hydroxyalprazolam diffusion extracellular to periplasm
   Alpha-Hydroxyalprazolam [extracellular space] <-> Alpha-Hydroxyalprazolam [periplasm]

212. Desmethylalfentanil Glucuronide (AM14 Glucuronide) diffusion extracellular to periplasm
   Desmethylalfentanil Glucuronide (AM14 Glucuronide) [extracellular space] <-> Desmethylalfentanil Glucuronide (AM14 Glucuronide) [periplasm]

213. Glucuronate transport in via proton symport Desmethylalfentanil Glucuronide (AM14 Glucuronide), periplasmatic
   Desmethylalfentanil Glucuronide (AM14 Glucuronide) [periplasm] + H+ [periplasm] -> Desmethylalfentanil Glucuronide (AM14 Glucuronide) [cytosol] + H+ [cytosol]

214. beta-glucuronidase reaction product export Desmethylalfentanil (AM14), periplasmatic
   Desmethylalfentanil (AM14) [cytosol] -> Desmethylalfentanil (AM14) [periplasm]

Subsystem: Transport, periplasmatic